Peptide metabolism in Escherichia coli KTE200
Subsystem of AGORA2 Escherichia coli KTE200, a genome-scale metabolic model of Escherichia coli KTE200, version 2.01. It holds 18 reactions and 10 genes.

1. Hydrolysis of L-alanyl-L-aspartate, EC 3.4.11.23
   L-alanyl-L-aspartate + H2O ⇌ L-alanine + L-aspartate  (cytosol)
   Genes: (WP_001018194.1 or A15A_RS22185) or A15A_RS01730 or A15A_RS10250 or A15A_RS17845 or A15A_RS21480 or A15A_RS18380 or (A15A_RS09335 or WP_000133560.1) or (A15A_RS23430 or A15A_RS18380)

2. Hydrolysis of L-alanyl-L-glutamine, EC 3.4.11.23
   L-alanyl-L-glutamine + H2O ⇌ L-alanine + L-glutamine  (cytosol)
   Genes: (A15A_RS22185 or WP_001018194.1) or A15A_RS01730 or A15A_RS10250 or A15A_RS17845 or A15A_RS21480 or A15A_RS18380 or (WP_000133560.1 or A15A_RS09335) or (A15A_RS23430 or A15A_RS18380)

3. Hydrolysis of L-alanyl-L-glutamate, EC 3.4.11.23
   L-alanyl-L-glutamate + H2O ⇌ L-alanine + L-glutamate  (cytosol)
   Genes: (WP_001018194.1 or A15A_RS22185) or A15A_RS01730 or A15A_RS10250 or A15A_RS17845 or A15A_RS21480 or A15A_RS18380 or (A15A_RS09335 or WP_000133560.1) or (A15A_RS23430 or A15A_RS18380)

4. Hydrolysis of L-alanylglycine, EC 3.4.11.23
   L-alanylglycine + H2O ⇌ L-alanine + Glycine  (cytosol)
   Genes: (WP_001018194.1 or A15A_RS22185) or A15A_RS01730 or A15A_RS10250 or A15A_RS17845 or A15A_RS21480 or A15A_RS18380 or (WP_000133560.1 or A15A_RS09335) or (A15A_RS23430 or A15A_RS18380)

5. Hydrolysis of L-alanyl-L-histidine, EC 3.4.11.23
   L-alanyl-L-histidine + H2O ⇌ L-alanine + L-histidine  (cytosol)
   Genes: (WP_001018194.1 or A15A_RS22185) or A15A_RS01730 or A15A_RS10250 or A15A_RS17845 or A15A_RS21480 or A15A_RS18380 or (A15A_RS09335 or WP_000133560.1) or (A15A_RS23430 or A15A_RS18380)

6. Hydrolysis of L-alanyl-L-leucine, EC 3.4.11.23
   L-alanyl-L-leucine + H2O ⇌ L-alanine + L-leucine  (cytosol)
   Genes: (WP_001018194.1 or A15A_RS22185) or A15A_RS01730 or A15A_RS10250 or A15A_RS17845 or A15A_RS21480 or A15A_RS18380 or (A15A_RS09335 or WP_000133560.1) or (A15A_RS23430 or A15A_RS18380)

7. Hydrolysis of L-alanyl-L-threonine, EC 3.4.11.23
   L-alanyl-L-threonine + H2O ⇌ L-alanine + L-threonine  (cytosol)
   Genes: (A15A_RS22185 or WP_001018194.1) or A15A_RS01730 or A15A_RS10250 or A15A_RS17845 or A15A_RS21480 or A15A_RS18380 or (A15A_RS09335 or WP_000133560.1) or (A15A_RS18380 or A15A_RS23430)

8. Hydrolysis of L-methionyl-L-alanine, EC 3.4.11.23
   H2O + L-methionyl-L-alanine ⇌ L-alanine + L-methionine  (cytosol)
   Genes: (A15A_RS22185 or WP_001018194.1) or A15A_RS01730 or A15A_RS10250 or A15A_RS17845 or A15A_RS21480 or A15A_RS18380 or (WP_000133560.1 or A15A_RS09335) or (A15A_RS23430 or A15A_RS18380)

9. Hydrolysis of Glycyl-L-methionine, EC 3.4.11.23
   Glycyl-L-methionine + H2O ⇌ Glycine + L-methionine  (cytosol)
   Genes: (A15A_RS22185 or WP_001018194.1) or A15A_RS01730 or A15A_RS10250 or A15A_RS17845 or A15A_RS21480 or A15A_RS18380 or (WP_000133560.1 or A15A_RS09335) or (A15A_RS18380 or A15A_RS23430)

10. Hydrolysis of Glycyl-L-asparagine, EC 3.4.11.23
   Glycyl-L-asparagine + H2O ⇌ L-asparagine + Glycine  (cytosol)
   Genes: (A15A_RS22185 or WP_001018194.1) or A15A_RS01730 or A15A_RS10250 or A15A_RS17845 or A15A_RS21480 or A15A_RS18380 or (WP_000133560.1 or A15A_RS09335) or (A15A_RS18380 or A15A_RS23430)

11. Hydrolysis of Glycyl-L-aspartate, EC 3.4.11.23
   Glycyl-L-aspartate + H2O ⇌ L-aspartate + Glycine  (cytosol)
   Genes: (WP_001018194.1 or A15A_RS22185) or A15A_RS01730 or A15A_RS10250 or A15A_RS17845 or A15A_RS21480 or A15A_RS18380 or (A15A_RS09335 or WP_000133560.1) or (A15A_RS18380 or A15A_RS23430)

12. Hydrolysis of Glycyl-L-glutamine, EC 3.4.11.23
   Glycyl-L-glutamine + H2O ⇌ L-glutamine + Glycine  (cytosol)
   Genes: (WP_001018194.1 or A15A_RS22185) or A15A_RS01730 or A15A_RS10250 or A15A_RS17845 or A15A_RS21480 or A15A_RS18380 or (A15A_RS09335 or WP_000133560.1) or (A15A_RS23430 or A15A_RS18380)

13. Hydrolysis of Glycyl-L-glutamate, EC 3.4.11.23
   Glycyl-L-glutamate + H2O ⇌ L-glutamate + Glycine  (cytosol)
   Genes: (A15A_RS22185 or WP_001018194.1) or A15A_RS01730 or A15A_RS10250 or A15A_RS17845 or A15A_RS21480 or A15A_RS18380 or (A15A_RS09335 or WP_000133560.1) or (A15A_RS18380 or A15A_RS23430)

14. Hydrolysis of Glycylleucine, EC 3.4.11.2
   Glycylleucine + H2O ⇌ Glycine + L-leucine  (cytosol)
   Genes: (WP_001018194.1 or A15A_RS22185) or A15A_RS01730 or A15A_RS10250 or A15A_RS17845 or A15A_RS21480 or A15A_RS18380 or (A15A_RS09335 or WP_000133560.1) or (A15A_RS23430 or A15A_RS18380)

15. Hydrolysis of Glycylphenylalanine, EC 3.4.11.2
   Glycylphenylalanine + H2O ⇌ Glycine + L-phenylalanine  (cytosol)
   Genes: (A15A_RS22185 or WP_001018194.1) or A15A_RS01730 or A15A_RS10250 or A15A_RS17845 or A15A_RS21480 or A15A_RS18380 or (A15A_RS09335 or WP_000133560.1) or (A15A_RS18380 or A15A_RS23430)

16. Hydrolysis of Prolylglycine, EC 3.4.13.18
   Glycylproline + H2O ⇌ Glycine + L-proline  (cytosol)
   Genes: (WP_001018194.1 or A15A_RS22185) or A15A_RS01730 or A15A_RS10250 or A15A_RS17845 or A15A_RS21480 or A15A_RS18380 or (A15A_RS09335 or WP_000133560.1) or (A15A_RS18380 or A15A_RS23430)

17. Hydrolysis of Glycyl-L-tyrosine, EC 3.4.11.23
   Glycyl-L-tyrosine + H2O ⇌ Glycine + L-tyrosine  (cytosol)
   Genes: (WP_001018194.1 or A15A_RS22185) or A15A_RS01730 or A15A_RS10250 or A15A_RS17845 or A15A_RS21480 or A15A_RS18380 or (A15A_RS09335 or WP_000133560.1) or (A15A_RS18380 or A15A_RS23430)

18. Gly-Cys aminopeptidase
   Gly-Cys + H2O → L-cysteine + Glycine  (cytosol)
   Genes: (WP_001018194.1 or A15A_RS22185) or A15A_RS01730 or A15A_RS10250 or A15A_RS17845 or A15A_RS21480 or A15A_RS18380 or (WP_000133560.1 or A15A_RS09335) or (A15A_RS23430 or A15A_RS18380)